# Cardiolipin Biosynthesis CL(14:0/18:0/20:4(5Z,8Z,11Z,14Z)/22:0) (SMP0096750, PW097773)

Organism: Drosophila melanogaster
Category: Metabolic

## Description
Cardiolipin (CL) is an important component of the inner mitochondrial membrane where it constitutes about 20% of the total lipid composition. It is essential for the optimal function of numerous enzymes that are involved in mitochondrial energy metabolism (Wikipedia). Cardiolipin biosynthesis occurs mainly in the mitochondria, but there also exists an alternative synthesis route for CDP-diacylglycerol that takes place in the endoplasmic reticulum. This second route may supplement this pathway. All membrane-localized enzymes are coloured dark green in the image. First, dihydroxyacetone phosphate (or glycerone phosphate) from glycolysis is used by the cytosolic enzyme glycerol-3-phosphate dehydrogenase [NAD(+)] to synthesize sn-glycerol 3-phosphate. Second, the mitochondrial outer membrane enzyme glycerol-3-phosphate acyltransferase esterifies an acyl-group to the sn-1 position of sn-glycerol 3-phosphate to form 1-acyl-sn-glycerol 3-phosphate (lysophosphatidic acid or LPA). Third, the enzyme 1-acyl-sn-glycerol-3-phosphate acyltransferase converts LPA into phosphatidic acid (PA or 1,2-diacyl-sn-glycerol 3-phosphate) by esterifying an acyl-group to the sn-2 position of the glycerol backbone. PA is then transferred to the inner mitochondrial membrane to continue cardiolipin synthesis. Fourth, magnesium-dependent phosphatidate cytidylyltransferase catalyzes the conversion of PA into CDP-diacylglycerol. Fifth, CDP-diacylglycerol--glycerol-3-phosphate 3-phosphatidyltransferase synthesizes phosphatidylglycerophosphate (PGP). Sixth, phosphatidylglycerophosphatase and protein-tyrosine phosphatase dephosphorylates PGP to form phosphatidylglycerol (PG). Last, cardiolipin synthase catalyzes the synthesis of cardiolipin by transferring a phosphatidyl group from a second CDP-diacylglycerol to PG. It requires a divalent metal cation cofactor.

## Reactions
1. NADH + Dihydroxyacetone phosphate + Hydrogen Ion => NAD + Glycerol 3-phosphate; catalyst: Glycerol-3-phosphate dehydrogenase [NAD(+)], cytoplasmic (Gpdh)
2. Tetradecanoyl-CoA + Glycerol 3-phosphate => Coenzyme A + LPA(14:0/0:0); catalyst: BcDNA.GH07066 (mino)
3. Stearoyl-CoA + LPA(14:0/0:0) => Coenzyme A + PA(14:0/18:0); catalyst: 1-acyl-sn-glycerol-3-phosphate acyltransferase (Agpat1)
4. Transport: PA(14:0/18:0) [Mitochondrial Outer Membrane] => PA(14:0/18:0) [Mitochondrial Inner Membrane]
5. Cytidine triphosphate + PA(14:0/18:0) => CDP-DG(14:0/18:0) + Pyrophosphate; catalyst: Phosphatidate cytidylyltransferase (CdsA-RA); EC 2.7.7.41
6. CDP-DG(14:0/18:0) + Glycerol 3-phosphate => Cytidine monophosphate + PGP(14:0/18:0); catalyst: CDP-diacylglycerol--glycerol-3-phosphate 3-phosphatidyltransferase (PL D); EC 2.7.8.5
7. Water + PGP(14:0/18:0) => PG(14:0/18:0) + Phosphate; catalyst: Phosphatidylglycerophosphatase and protein-tyrosine phosphatase 1 (PTPMT1)
8. CDP-DG(20:4(5Z,8Z,11Z,14Z)/22:0) + PG(14:0/18:0) => CL(14:0/18:0/20:4(5Z,8Z,11Z,14Z)/22:0) + Cytidine monophosphate; catalyst: Probable cardiolipin synthase (CMP-forming) (CLS)

## Linked pathways
Glycolysis via Dihydroxyacetone phosphate

## Proteins
Phosphatidate cytidylyltransferase (CdsA-RA, B6IDT4); BcDNA.GH07066 (mino, Q9Y137); 1-acyl-sn-glycerol-3-phosphate acyltransferase (Agpat1, Q9VYJ4); Glycerol-3-phosphate dehydrogenase [NAD(+)], cytoplasmic (Gpdh, Q9VML0); CDP-diacylglycerol--glycerol-3-phosphate 3-phosphatidyltransferase (PL D, Q9VE36); Phosphatidylglycerophosphatase and protein-tyrosine phosphatase 1 (PTPMT1, Q9VCI6); Probable cardiolipin synthase (CMP-forming) (CLS, Q9VBN4)

## Metabolites
CDP-DG(14:0/18:0); CDP-DG(20:4(5Z,8Z,11Z,14Z)/22:0); CL(14:0/18:0/20:4(5Z,8Z,11Z,14Z)/22:0); Coenzyme A; Cytidine monophosphate; Cytidine triphosphate; Dihydroxyacetone phosphate; Glycerol 3-phosphate; Hydrogen Ion; LPA(14:0/0:0); NAD; NADH; PA(14:0/18:0); PG(14:0/18:0); PGP(14:0/18:0); Phosphate; Pyrophosphate; Stearoyl-CoA; Tetradecanoyl-CoA; Water